One subsystem of 272563.120 (emmamglass/PATHGENN), a genome-scale metabolic model of Clostridioides difficile 630: 20 reactions and 38 genes.
The model file names no subsystems; reactions are grouped by the subsystem or pathway that their identifiers have in BiGG, VMH, KEGG or MetaCyc, so a group may be only a fragment of its pathway.
Identifiers like pdc:CDIF630_00615 are KEGG genes, often of other species, which seem to stand in for this genome's matching genes.

1. 2-Oxosuccinamate amidohydrolase, EC 3.5.1.-, 3.5.1.3
   2-Oxosuccinamate + H2O <-> NH3 + Oxaloacetate  (cytosol)
   Genes: pdc:CDIF630_00615 or pdc:CDIF630_03000

2. 2-oxoglutarate-glutamate aminotransferase, EC 2.6.1.1
   2-Oxoglutarate + L-Aspartate <-> L-Glutamate + Oxaloacetate  (cytosol)
   Genes: cdf:CD630_01070 or cdf:CD630_13390 or pdc:CDIF630_03092

3. L-Glutamate:NAD+ oxidoreductase (deaminating), EC 1.4.1.2, 1.4.1.3, 1.4.1.4
   L-Glutamate + H2O + NAD <-> 2-Oxoglutarate + NADH + NH3 + H+  (cytosol)
   Genes: cdf:CD630_01790

4. GOGAT, EC 1.4.1.13
   NADP + 2 L-Glutamate <-> NADPH + 2-Oxoglutarate + L-Glutamine + H+  (cytosol)
   Genes: cdf:CD630_15370 or phx:KGNDJEFE_01414 or sva:SVA_2724

5. Glutamate Dehydrogenase 2, EC 1.4.1.3, 1.4.1.4
   H2O + NADP + L-Glutamate <-> NADPH + NH3 + 2-Oxoglutarate + H+  (cytosol)
   Genes: cdf:CD630_15370 or phx:KGNDJEFE_01414 or sva:SVA_2724 or mbj:KQ51_01037

6. 2-Oxoglutaramate amidohydrolase, EC 3.5.1.-, 3.5.1.111, 3.5.1.3
   2-Oxoglutaramate + H2O <-> NH3 + 2-Oxoglutarate  (cytosol)
   Genes: pdc:CDIF630_00615 or pdc:CDIF630_03000

7. Gaba Transaminase, EC 2.6.1.19
   2-Oxoglutarate + GABA <-> L-Glutamate + 4-Oxobutanoate  (cytosol)
   Genes: cdf:CD630_21580

8. Glucosamine--Fructose-6-Phosphate Aminotransferase (Isomerizing), EC 2.6.1.16
   L-Glutamine + D-fructose-6-phosphate <-> L-Glutamate + D-Glucosamine phosphate  (cytosol)
   Genes: bprl:CL2_10100 or mas:Mahau_0167 or cdf:CD630_01200

9. Glutamate-Ammonia Ligase, EC 6.3.1.2
   ATP + NH3 + L-Glutamate -> ADP + Phosphate + L-Glutamine + H+  (cytosol)
   Genes: cdf:CD630_13430

10. GLUN, EC 3.5.1.2, 3.5.1.38, 6.3.5.4
   H2O + L-Glutamine -> NH3 + L-Glutamate  (cytosol)
   Genes: cdf:CD630_35880 or haxi:HAALTHF_04080n or cdf:CD630_35900 or hht:F506_08165 or cdf:CD630_35910 or cdf:CD630_35890 or cdf:CD630_05580

11. AS, EC 6.3.5.4
   H2O + ATP + L-Aspartate + L-Glutamine -> PPi + AMP + L-Glutamate + 2 H+ + L-Asparagine  (cytosol)
   Genes: cdf:CD630_03910 or cdf:CD630_16320

12. ASNN, EC 3.5.1.1, 3.5.1.38
   L-Asparagine + H2O -> NH3 + L-Aspartate  (cytosol)
   Genes: lec:LGMK_02530 or cdf:CD630_25160 or oan:Oant_0630 or hht:F506_08165

13. L-Aspartate ammonia-lyase, EC 3.5.1.38, 4.3.1.1
   L-Aspartate <-> NH3 + Fumarate  (cytosol)
   Genes: slr:L21SP2_1966 or caby:Cabys_2095

14. 2-(Nomega-L-arginino)succinate arginine-lyase (fumarate-forming), EC 4.3.2.1
   L-Argininosuccinate <-> L-Arginine + Fumarate  (cytosol)
   Genes: cdf:CD630_25000

15. Aspartate Racemase, EC 5.1.1.13
   L-Aspartate <-> D-Aspartate  (cytosol)
   Genes: cdf:CD630_22540 or cdf:CD630_20280

16. ARGSS, EC 6.3.4.5
   Citrulline + ATP + L-Aspartate -> PPi + AMP + 2 H+ + L-Argininosuccinate  (cytosol)
   Genes: cdf:CD630_17850

17. L-ASPARTATE-OXIDASE-RXN, EC 1.4.3.16, 1.4.3.2
   H2O + O2 + L-Aspartate -> NH3 + H2O2 + Oxaloacetate  (cytosol)
   Genes: cdf:CD630_23710

18. L-Aspartate 4-Carboxy-Lyase (L-Alanine-Forming), EC 4.1.1.12
   L-Aspartate + H+ -> CO2 + L-Alanine  (cytosol)
   Genes: cdf:CD630_25150

19. Alanine--Glyoxylate Aminotransferase, EC 2.6.1.44
   L-Alanine + Glyoxalate <-> Pyruvate + Glycine  (cytosol)
   Genes: cex:CSE_12940 or pcl:Pcal_1612

20. L-Aspartate:ammonia ligase (AMP-forming), EC 6.3.1.1, 6.3.5.4
   ATP + NH3 + L-Aspartate -> PPi + AMP + 2 H+ + L-Asparagine  (cytosol)
   Genes: cdf:CD630_26950

Subsystem: Alanine, aspartate and glutamate metabolism